Pathway: Sulfur cycle - Brucella abortus bv. 6 870
KEGG pathway babr01320
Organism: Brucella abortus bv. 6 870 (Prokaryotes > Bacteria > Alphaproteobacteria > Brucella)
Genes are placed on KEGG's reference pathway by orthology. The organism may not use every step.
Class: Pathway map

Sulfur is one of the six most common chemical elements CHNOPS that constitute living organisms. This map shows a biogeochemical cycle of sulfur compounds and how different microorganisms are responsible for chemical transformations under different environments including atmospheric, hydrospheric and lithospheric environments. Details of chemical reactions and responsible enzymes are shown in map00920 for Sulfur metabolism. Here chemical transformations are represented by KEGG modules, including sulfur reduction from elemental sulfur to hydrogen sulfide by sulfur-reducing bacteria and archaea, sulfide oxidation from hydrogen sulfide to elemental sulfur by sulfur-oxidizing phototrophs, sulfur oxidataion from thiosulfate to sulfate by sulfur-oxidizing chemotrophs, dissimilatory sulfate reduction by sulfate-reducing bacteria and archaea, and assimilatory sulfate reduction by both prokaryotes and eukaryotes excluding animals.

## Assimilatory sulfate reduction, sulfate => H2S (module M00176, complete in this genome)
1. Sulfate => Adenylyl sulfate. ATP + Sulfate <=> Diphosphate + Adenylyl sulfate (R00529, EC 2.7.7.4). Catalysed by bifunctional enzyme CysN/CysC: cysC (DO74_1674); sulfate adenylyltransferase subunit 2: cysD (DO74_1675).
2. Adenylyl sulfate => 3'-Phosphoadenylyl sulfate. ATP + Adenylyl sulfate <=> ADP + 3'-Phosphoadenylyl sulfate (R00509, EC 2.7.1.25). Catalysed by bifunctional enzyme CysN/CysC: cysC.
3. 3'-Phosphoadenylyl sulfate => Sulfite. Thioredoxin + 3'-Phosphoadenylyl sulfate <=> Thioredoxin disulfide + Sulfite + Adenosine 3',5'-bisphosphate (R02021, EC 1.8.4.8). Catalysed by phosphoadenosine phosphosulfate reductase: cysH (DO74_1685).
4. Sulfite => Hydrogen sulfide. Hydrogen sulfide + 3 NADP+ + 3 H2O <=> Sulfite + 3 NADPH + 3 H+ (R00858, EC 1.8.1.2). Catalysed by sulfite reductase (NADPH) flavoprotein alpha-component: DO74_2225; sulfite reductase (NADPH) hemoprotein beta-component: DO74_1686.

## Further reactions
- Thiosulfate => Tetrathionate. 2 Thiosulfate + 2 Ferricytochrome c <=> Tetrathionate + 2 Ferrocytochrome c (R00029, EC 1.8.2.2). Catalysed by thiosulfate dehydrogenase: DO74_2120.
- Hydrogen sulfide => L-Cysteine. O-Acetyl-L-serine + Hydrogen sulfide <=> L-Cysteine + Acetate (R00897, EC 2.5.1.47). Catalysed by cysteine synthase: cysK (DO74_2071), DO74_833.

## Modules complete in this genome
- Cysteine biosynthesis, serine => cysteine (M00021)
- Assimilatory sulfate reduction, sulfate => H2S (M00176)
